Lactobacillus jensenii IM18-3 (Tjmoutinho/Lactobacillus): Porphyrin and chlorophyll metabolism
Organism: Lactobacillus jensenii
17 reactions and 2 genes.
The model file names no subsystems; reactions are grouped by the subsystem or pathway that their identifiers have in BiGG, VMH, KEGG or MetaCyc, so a group may be only a fragment of its pathway.

1. L-Glutamate:tRNA(Glu) ligase (AMP-forming), EC 6.1.1.17, 6.1.1.24
   ATP + L-Glutamate + tRNA-Glu => PPi + AMP + H+ + L-Glutamyl-tRNA-Glu  (cytosol)
   Genes: 1434654_._3_._peg_._1380

2. precorrin-8X methylmutase, EC 5.4.1.2, 5.4.99.60
   2 H+ + Cobalt-precorrin 8 <=> Cobyrinate  (cytosol)
   Genes: 1434654_._3_._peg_._1010

3. Precorrin 8X 11,12-methylmutase, EC 5.4.1.2, 5.4.99.61
   3 H+ + Precorrin 8 <=> Hydrogenobyrinate  (cytosol)
   Genes: 1434654_._3_._peg_._1010

4. Nicotinate-nucleotide:dimethylbenzimidazole phospho-D-ribosyltransferase, EC 2.4.2.21
   Nicotinate ribonucleotide + Dimethylbenzimidazole => H+ + Niacin + alpha-Ribazole 5'-phosphate  (cytosol)

5. alpha-ribazole 5-phosphate phosphatase, EC 3.1.3.73
   H2O + alpha-Ribazole 5'-phosphate => Phosphate + alpha-Ribazole  (cytosol)

6. Adenosylcobalamin 5'-phosphate synthase, EC 2.7.8.26
   alpha-Ribazole + Adenosylcobinamide-GDP => H+ + GMP + Calomide  (cytosol)

7. ATP:cobinamide Cobeta-adenosyltransferase, EC 2.5.1.17
   ATP + H+ + Cobinamide => Triphosphate + Adenosyl cobinamide  (cytosol)

8. rxn04413, EC 2.7.1.156
   GTP + Adenosyl cobinamide => GDP + H+ + Adenosyl cobinamide phosphate  (cytosol)

9. Adenosyl cobinamide phosphate guanyltransferase, EC 2.7.7.62
   GTP + Adenosyl cobinamide phosphate => PPi + H+ + Adenosylcobinamide-GDP  (cytosol)

10. protoheme ferro-lyase (protoporphyrin-forming), EC 4.99.1.1
   Heme + 2 H+ => Protoporphyrin + Fe2+  (cytosol)

11. Protoporphyrinogen-IX:oxygen oxidoreductase, EC 1.3.3.4
   6 H2O + 2 Protoporphyrin => 3 O2 + 2 ProtoporphyrinogenIX  (cytosol)

12. Coproporphyrinogen:oxygen oxidoreductase(decarboxylating), EC 1.3.3.3
   2 H2O + 2 CO2 + ProtoporphyrinogenIX => O2 + 2 H+ + CoproporphyrinogenIII  (cytosol)

13. Uroporphyrinogen-III carboxy-lyase, EC 4.1.1.37
   4 CO2 + CoproporphyrinogenIII => 4 H+ + UroporphyrinogenIII  (cytosol)

14. S-Adenosyl-L-methionine:uroporphyrin-III C-methyltransferase, EC 2.1.1.107
   2 S-Adenosyl-L-methionine + UroporphyrinogenIII => 2 S-Adenosyl-homocysteine + H+ + Precorrin 2  (cytosol)

15. S-Adenosyl-L-methionine:uroporphyrin-III C-methyltransferase, EC 1.3.1.76
   NAD + Precorrin 2 => NADH + 2 H+ + Sirohydrochlorin  (cytosol)

16. S-Adenosyl-L-methionine:uroporphyrin-III C-methyltransferase, EC 4.99.1.4
   Sirohydrochlorin + Fe2+ => 2 H+ + Siroheme  (cytosol)

17. Fe(II):oxygen oxidoreductase, EC 1.16.3.1
   2 H2O + 4 fe3 => O2 + 4 H+ + 4 Fe2+  (cytosol)